2-Oxocarboxylic acid metabolism - Hymenobacter sedentarius
KEGG pathway hyg01210
Organism: Hymenobacter sedentarius (Prokaryotes > Bacteria > Bacteroidota > Hymenobacter)
Projected from a reference pathway through KEGG orthologs, so not all of it need apply to this organism.
Class: Pathway map

## Valine/isoleucine biosynthesis, pyruvate => valine / 2-oxobutanoate => isoleucine (module M00019, complete in this genome)
(1) Pyruvate => (S)-2-Acetolactate. (S)-2-Acetolactate + CO2 <=> 2 Pyruvate (R00226, EC 2.2.1.6). Catalysed by acetolactate synthase I/II/III large subunit: AUC43_10120; acetolactate synthase I/III small subunit: AUC43_10125.
(2) (S)-2-Acetolactate <=> 3-Hydroxy-3-methyl-2-oxobutanoic acid (R05071, EC 1.1.1.86). Catalysed by ketol-acid reductoisomerase: AUC43_10130.
(3) 3-Hydroxy-3-methyl-2-oxobutanoic acid => (R)-2,3-Dihydroxy-3-methylbutanoate. (R)-2,3-Dihydroxy-3-methylbutanoate + NADP+ <=> 3-Hydroxy-3-methyl-2-oxobutanoic acid + NADPH + H+ (R04440, EC 1.1.1.86). Catalysed by ketol-acid reductoisomerase: AUC43_10130.
- Alternative to steps 2-3: (S)-2-Acetolactate => (R)-2,3-Dihydroxy-3-methylbutanoate. (R)-2,3-Dihydroxy-3-methylbutanoate + NADP+ <=> (S)-2-Acetolactate + NADPH + H+ (R04439, EC 1.1.1.86). Catalysed by ketol-acid reductoisomerase: AUC43_10130.
(4) (R)-2,3-Dihydroxy-3-methylbutanoate => 3-Methyl-2-oxobutanoic acid. (R)-2,3-Dihydroxy-3-methylbutanoate <=> 3-Methyl-2-oxobutanoic acid + H2O (R04441, EC 4.2.1.9). Catalysed by dihydroxy-acid dehydratase: AUC43_10115.
(5) 3-Methyl-2-oxobutanoic acid <=> L-Valine. L-Valine + 2-Oxoglutarate <=> 3-Methyl-2-oxobutanoic acid + L-Glutamate (R01214, EC 2.6.1.42). Catalysed by branched-chain amino acid aminotransferase: AUC43_10110, AUC43_10375, AUC43_17525.
(6) New starting compound: 2-Oxobutanoate => (S)-2-Aceto-2-hydroxybutanoate. Pyruvate + 2-Oxobutanoate <=> (S)-2-Aceto-2-hydroxybutanoate + CO2 (R08648, EC 2.2.1.6). Catalysed by acetolactate synthase I/II/III large subunit: AUC43_10120; acetolactate synthase I/III small subunit: AUC43_10125.
(7) (S)-2-Aceto-2-hydroxybutanoate <=> (R)-3-Hydroxy-3-methyl-2-oxopentanoate (R05069, EC 1.1.1.86). Catalysed by ketol-acid reductoisomerase: AUC43_10130.
(8) (R)-3-Hydroxy-3-methyl-2-oxopentanoate => (R)-2,3-Dihydroxy-3-methylpentanoate. (R)-2,3-Dihydroxy-3-methylpentanoate + NADP+ <=> (R)-3-Hydroxy-3-methyl-2-oxopentanoate + NADPH + H+ (R05068, EC 1.1.1.86). Catalysed by ketol-acid reductoisomerase: AUC43_10130.
(9) (R)-2,3-Dihydroxy-3-methylpentanoate => (S)-3-Methyl-2-oxopentanoic acid. (R)-2,3-Dihydroxy-3-methylpentanoate <=> (S)-3-Methyl-2-oxopentanoic acid + H2O (R05070, EC 4.2.1.9). Catalysed by dihydroxy-acid dehydratase: AUC43_10115.
(10) (S)-3-Methyl-2-oxopentanoic acid <=> L-Isoleucine. L-Isoleucine + 2-Oxoglutarate <=> (S)-3-Methyl-2-oxopentanoic acid + L-Glutamate (R02199, EC 2.6.1.42). Catalysed by branched-chain amino acid aminotransferase: AUC43_10110, AUC43_10375, AUC43_17525.

## Citrate cycle, first carbon oxidation, oxaloacetate => 2-oxoglutarate (module M00010, complete in this genome)
(1) Oxaloacetate + Acetyl-CoA => Citrate. Citrate + CoA <=> Acetyl-CoA + H2O + Oxaloacetate (R00351, EC 2.3.3.1). Catalysed by citrate synthase: gltA (AUC43_13975).
(2) Citrate => Isocitrate. Citrate <=> cis-Aconitate + H2O (R01325, EC 4.2.1.3). Catalysed by aconitate hydratase: AUC43_18045. Then: Isocitrate <=> cis-Aconitate + H2O (R01900, EC 4.2.1.3). Catalysed by aconitate hydratase: AUC43_18045. Alternatively: Citrate <=> Isocitrate (R01324, EC 4.2.1.3). Catalysed by aconitate hydratase: AUC43_18045.
(3) Isocitrate => 2-Oxoglutarate. Isocitrate + NADP+ <=> Oxalosuccinate + NADPH + H+ (R01899, EC 1.1.1.42). Catalysed by isocitrate dehydrogenase: AUC43_00775, AUC43_08985. Then: Oxalosuccinate <=> 2-Oxoglutarate + CO2 (R00268, EC 1.1.1.42). Catalysed by isocitrate dehydrogenase: AUC43_00775, AUC43_08985. Alternatively: Isocitrate + NADP+ <=> 2-Oxoglutarate + CO2 + NADPH + H+ (R00267, EC 1.1.1.42). Catalysed by isocitrate dehydrogenase: AUC43_00775, AUC43_08985. Alternatively: Isocitrate + NAD+ <=> 2-Oxoglutarate + CO2 + NADH + H+ (R00709, EC 1.1.1.41). Catalysed by isocitrate dehydrogenase (NAD+): AUC43_04180.

## Leucine biosynthesis, 2-oxoisovalerate => 2-oxoisocaproate (module M00432, complete in this genome)
(1) 3-Methyl-2-oxobutanoic acid + Acetyl-CoA => alpha-Isopropylmalate. alpha-Isopropylmalate + CoA <=> Acetyl-CoA + 3-Methyl-2-oxobutanoic acid + H2O (R01213, EC 2.3.3.13). Catalysed by 2-isopropylmalate synthase: AUC43_10140.
(2) alpha-Isopropylmalate => (2R,3S)-3-Isopropylmalate. alpha-Isopropylmalate <=> 2-Isopropylmaleate + H2O (R03968, EC 4.2.1.33). Catalysed by 3-isopropylmalate/(R)-2-methylmalate dehydratase large subunit: AUC43_10145; 3-isopropylmalate/(R)-2-methylmalate dehydratase small subunit: AUC43_10150. Then: (2R,3S)-3-Isopropylmalate <=> 2-Isopropylmaleate + H2O (R04001, EC 4.2.1.33). Catalysed by 3-isopropylmalate/(R)-2-methylmalate dehydratase large subunit: AUC43_10145; 3-isopropylmalate/(R)-2-methylmalate dehydratase small subunit: AUC43_10150.
(3) (2R,3S)-3-Isopropylmalate => 4-Methyl-2-oxopentanoate. (2R,3S)-3-Isopropylmalate + NAD+ <=> (2S)-2-Isopropyl-3-oxosuccinate + NADH + H+ (R04426, EC 1.1.1.85). Catalysed by 3-isopropylmalate dehydrogenase: AUC43_10155. Then: 4-Methyl-2-oxopentanoate + CO2 <=> (2S)-2-Isopropyl-3-oxosuccinate (R01652). Non-enzymatic.

## Ornithine biosynthesis, glutamate => ornithine (module M00028, partly present)
(1) L-Glutamate => N-Acetyl-L-glutamate. Reaction R00259. No gene is listed for this step.
(2) N-Acetyl-L-glutamate => N-Acetyl-L-glutamate 5-phosphate. ATP + N-Acetyl-L-glutamate <=> ADP + N-Acetyl-L-glutamate 5-phosphate (R02649, EC 2.7.2.8). Catalysed by acetylglutamate kinase: AUC43_18990.
(3) N-Acetyl-L-glutamate 5-phosphate => N-Acetyl-L-glutamate 5-semialdehyde. N-Acetyl-L-glutamate 5-semialdehyde + Orthophosphate + NADP+ <=> N-Acetyl-L-glutamate 5-phosphate + NADPH + H+ (R03443, EC 1.2.1.38). Catalysed by N-acetyl-gamma-glutamyl-phosphate reductase: AUC43_19005.
(4) N-Acetyl-L-glutamate 5-semialdehyde => N-Acetylornithine. N-Acetylornithine + 2-Oxoglutarate <=> N-Acetyl-L-glutamate 5-semialdehyde + L-Glutamate (R02283, EC 2.6.1.11). Catalysed by acetylornithine/N-succinyldiaminopimelate aminotransferase: AUC43_19010.
(5) N-Acetylornithine => L-Ornithine. N-Acetylornithine + H2O <=> Acetate + L-Ornithine (R00669, EC 3.5.1.16). Catalysed by acetylornithine deacetylase: AUC43_18985.

## Isoleucine biosynthesis, pyruvate => 2-oxobutanoate (module M00535, partly present)
(1) Pyruvate => (R)-2-Methylmalate. Reaction R07399. No gene is listed for this step.
(2) (R)-2-Methylmalate => 2-Methylmaleate. (R)-2-Methylmalate <=> 2-Methylmaleate + H2O (R03896, EC 4.2.1.35). Catalysed by 3-isopropylmalate/(R)-2-methylmalate dehydratase large subunit: AUC43_10145; 3-isopropylmalate/(R)-2-methylmalate dehydratase small subunit: AUC43_10150.
(3) 2-Methylmaleate => D-erythro-3-Methylmalate. 2-Methylmaleate + H2O <=> D-erythro-3-Methylmalate (R03898, EC 4.2.1.35). Catalysed by 3-isopropylmalate/(R)-2-methylmalate dehydratase large subunit: AUC43_10145; 3-isopropylmalate/(R)-2-methylmalate dehydratase small subunit: AUC43_10150.
(4) D-erythro-3-Methylmalate => 2-Oxobutanoate. 2-Oxobutanoate + CO2 + NADH + H+ <=> D-erythro-3-Methylmalate + NAD+ (R00994, EC 1.1.1.85). Catalysed by 3-isopropylmalate dehydrogenase: AUC43_10155.

## Further reactions
- L-Aspartate => 4-Phospho-L-aspartate. ATP + L-Aspartate <=> ADP + 4-Phospho-L-aspartate (R00480, EC 2.7.2.4). Catalysed by aspartate kinase: AUC43_13260, AUC43_16730.
- 4-Phospho-L-aspartate => L-Aspartate 4-semialdehyde. L-Aspartate 4-semialdehyde + Orthophosphate + NADP+ <=> 4-Phospho-L-aspartate + NADPH + H+ (R02291, EC 1.2.1.11). Catalysed by aspartate-semialdehyde dehydrogenase: AUC43_05595.
- Links 2-Oxoglutarate + L-Phenylalanine and L-Glutamate + Phenylpyruvate. L-Phenylalanine + 2-Oxoglutarate <=> Phenylpyruvate + L-Glutamate (R00694, EC 2.6.1.1). Catalysed by aspartate aminotransferase: AUC43_00980, AUC43_12120, AUC43_14815, AUC43_16580.
- Links 2-Oxoglutarate + L-Tyrosine and L-Glutamate + 3-(4-Hydroxyphenyl)pyruvate. L-Tyrosine + 2-Oxoglutarate <=> 3-(4-Hydroxyphenyl)pyruvate + L-Glutamate (R00734, EC 2.6.1.1). Catalysed by aspartate aminotransferase: AUC43_00980, AUC43_12120, AUC43_14815, AUC43_16580.
- 2-Oxoglutarate => Succinyl-CoA. 2-Oxoglutarate + CoA + NAD+ <=> Succinyl-CoA + CO2 + NADH + H+ (R08549, EC 1.2.1.105). Catalysed by 2-oxoglutarate dehydrogenase E1 component: AUC43_08415; dihydrolipoyl dehydrogenase: AUC43_08475, AUC43_16495; 2-oxoglutarate dehydrogenase E2 component (dihydrolipoamide succinyltransferase): AUC43_08430, AUC43_13405.
- 2-Oxoadipate => Glutaryl-CoA. 2-Oxoadipate + CoA + NAD+ <=> Glutaryl-CoA + CO2 + NADH + H+ (R01933, EC 1.2.1.-). Catalysed by dihydrolipoyl dehydrogenase: AUC43_08475, AUC43_16495; 2-oxoglutarate dehydrogenase E2 component (dihydrolipoamide succinyltransferase): AUC43_08430, AUC43_13405.
- Pyruvate => Acetyl-CoA. Pyruvate + CoA + NAD+ <=> Acetyl-CoA + CO2 + NADH + H+ (R00209, EC 1.2.1.104). Catalysed by pyruvate dehydrogenase E1 component subunit alpha: AUC43_04550; pyruvate dehydrogenase E1 component subunit beta: AUC43_13050; dihydrolipoyl dehydrogenase: AUC43_08475, AUC43_16495; pyruvate dehydrogenase E2 component (dihydrolipoyllysine-residue acetyltransferase): AUC43_11915.
- 3-Methyl-2-oxobutanoic acid => 2-Methylpropanoyl-CoA. 3-Methyl-2-oxobutanoic acid + CoA + NAD+ <=> 2-Methylpropanoyl-CoA + CO2 + NADH + H+ (R01210, EC 1.2.1.25). Catalysed by dihydrolipoyl dehydrogenase: AUC43_08475, AUC43_16495; 2-oxoisovalerate dehydrogenase E1 component: AUC43_06205, AUC43_14305.
- 2-Oxobutanoate <=> (S)-2-Aminobutanoate. (S)-2-Aminobutanoate + 2-Oxoglutarate <=> 2-Oxobutanoate + L-Glutamate (R10991, EC 2.6.1.42). Catalysed by branched-chain amino acid aminotransferase: AUC43_10110, AUC43_10375, AUC43_17525.
- (S)-3-Methyl-2-oxopentanoic acid => (S)-2-Methylbutanoyl-CoA. (S)-3-Methyl-2-oxopentanoic acid + CoA + NAD+ <=> (S)-2-Methylbutanoyl-CoA + CO2 + NADH + H+ (R03171, EC 1.2.1.25). Catalysed by dihydrolipoyl dehydrogenase: AUC43_08475, AUC43_16495; 2-oxoisovalerate dehydrogenase E1 component: AUC43_06205, AUC43_14305.
- Oxaloacetate <=> L-Aspartate. L-Aspartate + 2-Oxoglutarate <=> Oxaloacetate + L-Glutamate (R00355, EC 2.6.1.1). Catalysed by aspartate aminotransferase: AUC43_00980, AUC43_12120, AUC43_14815, AUC43_16580.
- alpha-Isopropylmalate => (2R,3S)-3-Isopropylmalate. (2R,3S)-3-Isopropylmalate <=> alpha-Isopropylmalate (R10170, EC 4.2.1.33). Catalysed by 3-isopropylmalate/(R)-2-methylmalate dehydratase large subunit: AUC43_10145; 3-isopropylmalate/(R)-2-methylmalate dehydratase small subunit: AUC43_10150.
- (2R,3S)-3-Isopropylmalate => 4-Methyl-2-oxopentanoate. (2R,3S)-3-Isopropylmalate + NAD+ <=> 4-Methyl-2-oxopentanoate + CO2 + NADH + H+ (R10052, EC 1.1.1.85). Catalysed by 3-isopropylmalate dehydrogenase: AUC43_10155.
- 4-Methyl-2-oxopentanoate <=> L-Leucine. L-Leucine + 2-Oxoglutarate <=> 4-Methyl-2-oxopentanoate + L-Glutamate (R01090, EC 2.6.1.42). Catalysed by branched-chain amino acid aminotransferase: AUC43_10110, AUC43_10375, AUC43_17525.
- 4-Methyl-2-oxopentanoate => 3-Methylbutanoyl-CoA. 4-Methyl-2-oxopentanoate + CoA + NAD+ <=> 3-Methylbutanoyl-CoA + CO2 + NADH + H+ (R01651, EC 1.2.1.25). Catalysed by dihydrolipoyl dehydrogenase: AUC43_08475, AUC43_16495; 2-oxoisovalerate dehydrogenase E1 component: AUC43_06205, AUC43_14305.
- 2-(2'-Methylthio)ethylmalic acid <=> 3-(2'-Methylthio)ethylmalic acid (R08620, EC 4.2.1.170). Catalysed by 3-isopropylmalate/(R)-2-methylmalate dehydratase large subunit: AUC43_10145.
- Links 2-Oxo-5-methylthiopentanoic acid and Homomethionine. 2-Oxo-5-methylthiopentanoic acid + L-Amino acid <=> Homomethionine + 2-Oxo acid (R08622, EC 2.6.1.-). Catalysed by branched-chain amino acid aminotransferase: AUC43_10110, AUC43_10375, AUC43_17525.
- 2-(3'-Methylthio)propylmalic acid <=> 3-(3'-Methylthio)propylmalic acid (R08624, EC 4.2.1.170). Catalysed by 3-isopropylmalate/(R)-2-methylmalate dehydratase large subunit: AUC43_10145.
- Links 2-Oxo-6-methylthiohexanoic acid and Dihomomethionine. 2-Oxo-6-methylthiohexanoic acid + L-Amino acid <=> Dihomomethionine + 2-Oxo acid (R08626, EC 2.6.1.-). Catalysed by branched-chain amino acid aminotransferase: AUC43_10110, AUC43_10375, AUC43_17525.
- 2-(4'-Methylthio)butylmalic acid <=> 3-(4'-Methylthio)butylmalic acid (R08628, EC 4.2.1.170). Catalysed by 3-isopropylmalate/(R)-2-methylmalate dehydratase large subunit: AUC43_10145.
- 2-(5'-Methylthio)pentylmalic acid <=> 3-(5'-Methylthio)pentylmalic acid (R08634, EC 4.2.1.170). Catalysed by 3-isopropylmalate/(R)-2-methylmalate dehydratase large subunit: AUC43_10145.
- 2-(6'-Methylthio)hexylmalic acid <=> 3-(6'-Methylthio)hexylmalic acid (R08641, EC 4.2.1.170). Catalysed by 3-isopropylmalate/(R)-2-methylmalate dehydratase large subunit: AUC43_10145.
- 2-(7'-Methylthio)heptylmalic acid <=> 3-(7'-Methylthio)heptylmalic acid (R08645, EC 4.2.1.170). Catalysed by 3-isopropylmalate/(R)-2-methylmalate dehydratase large subunit: AUC43_10145.

## Modules complete in this genome
- Valine/isoleucine biosynthesis, pyruvate => valine / 2-oxobutanoate => isoleucine (M00019)
- Citrate cycle, first carbon oxidation, oxaloacetate => 2-oxoglutarate (M00010)
- Citrate cycle, second carbon oxidation, 2-oxoglutarate => oxaloacetate (M00011)
- Leucine biosynthesis, 2-oxoisovalerate => 2-oxoisocaproate (M00432)
- Pyruvate oxidation, pyruvate => acetyl-CoA (M00307)
